Organism: Homo sapiens
Category: Metabolic

Summary:
A triglyceride (TG, triacylglycerol, TAG, or triacylglyceride) is an ester derived from glycerol and three fatty acids. Triglycerides are the main constituents of body fat in humans and other animals, as well as vegetable fat. They are also present in the blood to enable the bidirectional transference of adipose fat and blood glucose from the liver, and are a major component of human skin oils. (Wikipedia) De novo biosynthesis of triglycerides is also known as the phosphatidic acid pathway, and it is mainly associated with the liver and adipose tissue. All membrane-localized enzymes are coloured dark green in the image. First, dihydroxyacetone phosphate (or glycerone phosphate) from glycolysis is used by the cytosolic enzyme glycerol-3-phosphate dehydrogenase [NAD(+)] to synthesize sn-glycerol 3-phosphate. Second, the mitochondrial outer membrane enzyme glycerol-3-phosphate acyltransferase esterifies an acyl-group to the sn-1 position of sn-glycerol 3-phosphate to form 1-acyl-sn-glycerol 3-phosphate (lysophosphatidic acid or LPA). The next three steps are localized to the endoplasmic reticulum membrane. The enzyme 1-acyl-sn-glycerol-3-phosphate acyltransferase converts LPA into phosphatidic acid (1,2-diacyl-sn-glycerol 3-phosphate) by esterifying an acyl-group to the sn-2 position of the glycerol backbone. Next, magnesium-dependent phosphatidate phosphatase catalyzes the conversion of phosphatidic acid into diacylglycerol. Last, the enzyme diacylglycerol O-acyltransferase synthesizes triacylglycerol from diacylglycerol and a fatty acyl-CoA.

Steps:
1. NADH + Dihydroxyacetone phosphate + Hydrogen Ion => NAD + Glycerol 3-phosphate; catalyst: Glycerol-3-phosphate dehydrogenase [NAD(+)], cytoplasmic (GPD1)
2. Glycerol 3-phosphate + cis-Vaccenoyl-CoA => Coenzyme A + LPA(18:1(11Z)/0:0); catalyst: Glycerol-3-phosphate acyltransferase 1, mitochondrial (GPAM)
3. Eicosatetraenoyl-CoA + LPA(18:1(11Z)/0:0) => Coenzyme A + PA(18:1(11Z)/20:4(8Z,11Z,14Z,17Z)); catalyst: 1-acyl-sn-glycerol-3-phosphate acyltransferase alpha (AGPAT1)
4. Water + PA(18:1(11Z)/20:4(8Z,11Z,14Z,17Z)) => DG(18:1(11Z)/20:4(8Z,11Z,14Z,17Z)/0:0) + Phosphate; catalyst: Phosphatidate phosphatase LPIN1 (LPIN1)
5. Osbondoyl-CoA + DG(18:1(11Z)/20:4(8Z,11Z,14Z,17Z)/0:0) => Coenzyme A + TG(18:1(11Z)/20:4(8Z,11Z,14Z,17Z)/22:5(4Z,7Z,10Z,13Z,16Z)); catalyst: Diacylglycerol O-acyltransferase 1 (DGAT1)

Linked pathways:
Glycolysis via Dihydroxyacetone phosphate

Proteins:
Glycerol-3-phosphate acyltransferase 1, mitochondrial (GPAM, Q9HCL2); Glycerol-3-phosphate dehydrogenase [NAD(+)], cytoplasmic (GPD1, P21695); 1-acyl-sn-glycerol-3-phosphate acyltransferase alpha (AGPAT1, Q99943); Diacylglycerol O-acyltransferase 1 (DGAT1, O75907); Phosphatidate phosphatase LPIN1 (LPIN1, Q14693)

Metabolites:
Coenzyme A; DG(18:1(11Z)/20:4(8Z,11Z,14Z,17Z)/0:0); Dihydroxyacetone phosphate; Eicosatetraenoyl-CoA; Glycerol 3-phosphate; Hydrogen Ion; LPA(18:1(11Z)/0:0); NAD; NADH; Osbondoyl-CoA; PA(18:1(11Z)/20:4(8Z,11Z,14Z,17Z)); Phosphate; TG(18:1(11Z)/20:4(8Z,11Z,14Z,17Z)/22:5(4Z,7Z,10Z,13Z,16Z)); Water; cis-Vaccenoyl-CoA

References:
PMID 18238778, PMID 21873652, PMID 16214399, PMID 8944226, PMID 24549054, PMID 7772607, PMID 14702039, PMID 17974005

Pathway: De Novo Triacylglycerol Biosynthesis TG(18:1(11Z)/20:4(8Z,11Z,14Z,17Z)/22:5(4Z,7Z,10Z,13Z,16Z)) (SMP0022076, PW022951)